Transport, ABC system in Pseudomonas putida KT2440
Subsystem of lb-wt_exponential_phaseContext_Model (extrevaro/e-merlin), a genome-scale metabolic model of Pseudomonas putida KT2440. It holds 9 reactions and 22 genes.
The model file names no subsystems; reactions are grouped by the subsystem or pathway that their identifiers have in BiGG, VMH, KEGG or MetaCyc, so a group may be only a fragment of its pathway.

reaction | equation | compartment | EC | gene rule | PMID
DMSO2abcpp: Dimethyl sulfone transport via ABC system  periplasm | ATP C10H12N5O13P3 [cytosol] + Dimethyl sulfone [periplasm] + H2O [cytosol] -> ADP C10H12N5O10P2 [cytosol] + Dimethyl sulfone [cytosol] + H+ [cytosol] + Phosphate [cytosol] | several | - | (PP_0231 and PP_0232 and PP_0233) or (PP_0237 and PP_0239 and PP_0240) | -
ECTOabcpp: L ectoine transport via ABC system  periplasm | ATP C10H12N5O13P3 [cytosol] + L Ectoine [periplasm] + H2O [cytosol] -> ADP C10H12N5O10P2 [cytosol] + L Ectoine [cytosol] + H+ [cytosol] + Phosphate [cytosol] | several | - | PP_4425 and PP_4426 and PP_4427 and PP_4428 | -
PACALtabcpp: Phenylacetaldehyde transport via ABC system  periplasm | ATP C10H12N5O13P3 [cytosol] + H2O [cytosol] + Phenylacetaldehyde [periplasm] -> ADP C10H12N5O10P2 [cytosol] + H+ [cytosol] + Phenylacetaldehyde [cytosol] + Phosphate [cytosol] | several | - | PP_3466 or (PP_2673 and PP_2676) | -
PEAtabcpp: Phenyl ethylamine transport via ABC system  periplasm | ATP C10H12N5O13P3 [cytosol] + H2O [cytosol] + Phenethylamine [periplasm] -> ADP C10H12N5O10P2 [cytosol] + H+ [cytosol] + Phosphate [cytosol] + Phenethylamine [cytosol] | several | - | PP_3466 | -
PPIuabcpp: Phosphate transport via ABC system  uptake  periplasm | ATP C10H12N5O13P3 [cytosol] + H2O [cytosol] + Diphosphate [periplasm] -> ADP C10H12N5O10P2 [cytosol] + H+ [cytosol] + Phosphate [cytosol] + Diphosphate [cytosol] | several | - | (PP_2656 and PP_2657 and PP_2658 and PP_2659) or (PP_5326 and PP_5327 and PP_5328 and PP_5329) | -
pentso3abcpp: Pentanesulfonate transport via ABC system  periplasm | ATP C10H12N5O13P3 [cytosol] + H2O [cytosol] + Pentanesulfonate [periplasm] -> ADP C10H12N5O10P2 [cytosol] + H+ [cytosol] + Phosphate [cytosol] + Pentanesulfonate [cytosol] | several | - | (PP_0231 and PP_0232 and PP_0233) or (PP_0237 and PP_0239 and PP_0240) | -
AGMabcpp: Agmatine transport via ABC system  periplasm | Agmatine [periplasm] + ATP C10H12N5O13P3 [cytosol] + H2O [cytosol] -> ADP C10H12N5O10P2 [cytosol] + Agmatine [cytosol] + H+ [cytosol] + Phosphate [cytosol] | several | - | - | -
4HPRODCabcpp: Cis 4 Hydroxy D proline transport via ABC system | Cis 4 Hydroxy D proline [periplasm] + ATP C10H12N5O13P3 [cytosol] + H2O [cytosol] -> Cis 4 Hydroxy D proline [cytosol] + ADP C10H12N5O10P2 [cytosol] + H+ [cytosol] + Phosphate [cytosol] | several | - | PP_1259 | -
4HPROLTabcpp: Trans 4 Hydroxy D proline transport via ABC system | Trans 4 Hydroxy L proline C5H9NO3 [periplasm] + ATP C10H12N5O13P3 [cytosol] + H2O [cytosol] -> Trans 4 Hydroxy L proline C5H9NO3 [cytosol] + ADP C10H12N5O10P2 [cytosol] + H+ [cytosol] + Phosphate [cytosol] | several | - | PP_1259 | -

Genes: PP_0231, PP_0232, PP_0233, PP_0237, PP_0239, PP_0240, PP_4425, PP_4426, PP_4427, PP_4428, PP_3466, PP_2673, PP_2676, PP_2656, PP_2657, PP_2658, PP_2659, PP_5326, PP_5327, PP_5328, PP_5329, PP_1259